One subsystem of 2016_01_18_meoh_models (marichards/methanococcus), a genome-scale metabolic model of an organism or community that the file does not name: 27 reactions and 19 genes.

1. precorrin-6Y:NADP+ oxidoreductase, EC 1.3.1.54
   NADP + Precorrin 6B <-> H+ + Precorrin 6A + NADPH  (cytosol)
   Genes: mmp0599

2. Nicotinate-nucleotide:dimethylbenzimidazole, EC 2.4.2.21
   Dimethylbenzimidazole + Nicotinate ribonucleotide <-> H+ + Niacin + alpha-Ribazole 5'-phosphate  (cytosol)
   Genes: mmp0338

3. alpha-ribazole 5-phosphate phosphatase, EC 3.1.3.73
   H2O + alpha-Ribazole 5'-phosphate -> H+ + Phosphate + alpha-Ribazole  (cytosol)

4. sirohydrochlorin cobalt-lyase, EC 4.99.1.3
   Sirohydrochlorin + Co2+ + H2 <-> Cobalt-precorrin 2  (cytosol)
   Genes: mmp0164

5. S-adenosyl-L-methionine:cobalt-factor-II C20-methyltransferase, EC 2.1.1.151
   S-Adenosyl-L-methionine + Cobalt-precorrin 2 <-> H+ + S-Adenosyl-homocysteine + Cobalt-precorrin 3  (cytosol)
   Genes: mmp0319

6. S-Adenosyl-L-methionine:precorrin-4 C20-methyltransferase, EC 2.1.1.130
   H+ + Precorrin 2 + S-Adenosyl-L-methionine <-> S-Adenosyl-homocysteine + Precorrin 3A  (cytosol)
   Genes: mmp0319

7. rxn07589, EC 2.1.1.196
   S-Adenosyl-L-methionine + Cobalt-precorrin 7 <-> CO2 + S-Adenosyl-homocysteine + Cobalt-precorrin 8  (cytosol)
   Genes: mmp1221

8. rxn07587, EC 2.1.1.195
   Cobalt-precorrin 5B + S-Adenosyl-L-methionine <-> H+ + S-Adenosyl-homocysteine + Cobalt-precorrin 6  (cytosol)
   Genes: mmp1203

9. S-Adenosyl-L-methionine:1-precorrin-6Y C5,15-methyltransferase, EC 2.1.1.132
   Precorrin 6B + 2 S-Adenosyl-L-methionine <-> 2 H+ + CO2 + 2 S-Adenosyl-homocysteine + Precorrin 8  (cytosol)
   Genes: mmp1227 or mmp1221

10. S-adenosyl-L-methionine:precorrin-4 C11 methyltransferase, EC 2.1.1.133
   S-Adenosyl-L-methionine + Precorrin 4 <-> H+ + S-Adenosyl-homocysteine + Precorrin 5  (cytosol)
   Genes: mmp1662

11. S-Adenosyl-L-methionine:uroporphyrin-III C-methyltransferase, EC 2.1.1.107
   2 S-Adenosyl-L-methionine + UroporphyrinogenIII <-> 2 H+ + 2 S-Adenosyl-homocysteine + Precorrin 2  (cytosol)
   Genes: mmp0966

12. rxn07588, EC 2.1.1.-, 2.1.1.132
   S-Adenosyl-L-methionine + Cobalt-precorrin 6B <-> H+ + S-Adenosyl-homocysteine + Cobalt-precorrin 7  (cytosol)
   Genes: mmp1227

13. cobalt-precorrin-4 methyltransferase, EC 2.1.1.133
   S-Adenosyl-L-methionine + Cobalt-precorrin 4 <-> Cobalt-precorrin 5 + S-Adenosyl-homocysteine  (cytosol)
   Genes: mmp1662

14. S-Adenosyl-L-methionine:precorrin-3B C17-methyltransferase, EC 2.1.1.131
   S-Adenosyl-L-methionine + Precorrin 3B <-> 2 H+ + S-Adenosyl-homocysteine + Precorrin 4  (cytosol)
   Genes: mmp0953

15. precorrin-3B C17-methyltransferase, EC 2.1.1.131
   S-Adenosyl-L-methionine + Cobalt-precorrin 3 <-> H+ + S-Adenosyl-homocysteine + Cobalt-precorrin 4  (cytosol)
   Genes: mmp0953

16. rxn07586, EC 3.7.1.12
   H2O + Cobalt-precorrin 5 <-> H+ + Cobalt-precorrin 5B + Acetaldehyde  (cytosol)
   Genes: mmp1591

17. precorrin-6A reductase, EC 1.3.1.54
   H+ + NADPH + Cobalt-precorrin 6 <-> NADP + Cobalt-precorrin 6B  (cytosol)
   Genes: mmp0599

18. precorrin-8X methylmutase, EC 5.4.1.2
   Cobalt-precorrin 8 <-> Cobyrinate  (cytosol)
   Genes: mmp0330

19. rxn06979, EC 6.3.1.-
   2 H2O + 2 ATP + 2 L-Glutamine + Cobyrinate <-> 2 H+ + 2 Phosphate + 2 ADP + 2 L-Glutamate + Cob(II)yrinate diamide  (cytosol)
   Genes: mmp1478 or mmp1477 or mmp0028

20. Hydrogenobyrinate  <=> Hydrogenobyrinate a,c diamide
   H2O + 2 ATP + 2 L-Glutamine + Hydrogenobyrinate <-> 2 ADP + PPi + 2 L-Glutamate + Hydrogenobyrinate diamide  (cytosol)
   Genes: mmp1478 or mmp1477 or mmp0028

21. cob(II)yrinic acid-a,c-diamide:FMN oxidoreductase, EC 1.16.8.1
   2 Cob(II)yrinate diamide + FMNH2 -> 2 H+ + FMN + 2 Cob(I)yrinate diamide  (cytosol)
   Genes: mmp0115

22. L-threonine-O-3-phosphate carboxy-lyase, EC 4.1.1.81
   H+ + L-Threonine phosphate -> CO2 + (R)-1-Aminopropan-2-yl phosphate  (cytosol)
   Genes: mmp0231

23. ATP:cobinamide Cobeta-adenosyltransferase, EC 2.5.1.17
   ATP + H2 + Cobinamide -> 2 H+ + Triphosphate + Adenosyl cobinamide  (cytosol)

24. Adenosyl cobinamide kinase, EC 2.7.1.156
   ATP + Adenosyl cobinamide -> H+ + ADP + Adenosyl cobinamide phosphate  (cytosol)

25. Adenosyl cobinamide phosphate guanyltransferase, EC 2.7.7.62
   H+ + GTP + Adenosyl cobinamide phosphate -> PPi + Adenosylcobinamide-GDP  (cytosol)

26. adenosylcobyric acid:(R)-1-aminopropan-2-ol ligase (ADP-forming), EC 6.3.1.10
   H+ + Phosphate + ADP + Adenosyl cobinamide -> ATP + Adenosylcobyric acid + 1-Aminopropan-2-ol  (cytosol)
   Genes: mmp0951

27. adenosylcobyric acid synthase (glutamine-hydrolysing), EC 6.3.5.10
   4 H2O + 4 ATP + 4 L-Glutamine + Adenosyl cobyrinate diamide -> 4 H+ + 4 Phosphate + 4 ADP + 4 L-Glutamate + Adenosylcobyric acid  (cytosol)
   Genes: mmp1215

Subsystem: Coenzyme B12 Biosynthesis